Alcanivorax-pacificus (paromita98/RECONSTRUCTION-OF-GENOME-SCALE-METABOLIC-MODEL): benzoate biosynthesis II (CoA-independent, non-beta-oxidative)
Organism: Isoalcanivorax pacificus
6 reactions and 7 genes.

1. 4-hydroxybenzaldehyde:NAD+ oxidoreductase (rxn00957_c0), EC 1.2.1.28
   H2O + NAD + p-Hydroxybenzaldehyde ⇌ 2 H+ + NADH + 4-Hydroxybenzoate  (cytosol)
   Genes: NZ_CP004387_1_1313383_1312004 or NZ_CP004387_1_1556265_1557752 or NZ_CP004387_1_1605592_1607118 or NZ_CP004387_1_2756613_2758019 or NZ_CP004387_1_773321_771885

2. Benzaldehyde:NAD+ oxidoreductase (rxn01032_c0), EC 1.2.1.29
   H2O + NAD + Benzaldehyde ⇌ 2 H+ + NADH + Benzoate  (cytosol)
   Genes: NZ_CP004387_1_1313383_1312004 or NZ_CP004387_1_1556280_1557737 or NZ_CP004387_1_2756613_2758019 or NZ_CP004387_1_773321_771885

3. p-Methylbenzaldehyde:NADP+ oxidoreductase (rxn03601_c0), EC 1.2.1.28
   H2O + NADP + p-Tolualdehyde ⇌ 2 H+ + NADPH + Toluate  (cytosol)
   Genes: NZ_CP004387_1_122230_120926 or NZ_CP004387_1_1313383_1312004 or NZ_CP004387_1_1556265_1557752 or NZ_CP004387_1_1605592_1607118 or NZ_CP004387_1_2756613_2758019

4. rxn03934 (rxn03934_c0), EC 1.2.1.28
   H2O + NADP + o-Tolualdehyde ⇌ 2 H+ + NADPH + o-Toluate  (cytosol)
   Genes: NZ_CP004387_1_122230_120926 or NZ_CP004387_1_1313383_1312004 or NZ_CP004387_1_1556265_1557752 or NZ_CP004387_1_1605592_1607118 or NZ_CP004387_1_2756613_2758019

5. rxn03935 (rxn03935_c0), EC 1.2.1.28
   H2O + NADP + m-Tolualdehyde ⇌ 2 H+ + NADPH + m-toluate  (cytosol)
   Genes: NZ_CP004387_1_122230_120926 or NZ_CP004387_1_1313383_1312004 or NZ_CP004387_1_1556265_1557752 or NZ_CP004387_1_1605592_1607118 or NZ_CP004387_1_2756613_2758019

6. 3-hydroxybenzaldehyde:NAD+ oxidoreductase (rxn07482_c0), EC 1.2.1.28
   H2O + NAD + 3-Hydroxybenzaldehyde ⇌ 2 H+ + NADH + 3-Hydroxybenzoate  (cytosol)
   Genes: NZ_CP004387_1_1313383_1312004 or NZ_CP004387_1_1556265_1557752 or NZ_CP004387_1_1605592_1607118 or NZ_CP004387_1_2756613_2758019 or NZ_CP004387_1_773321_771885